# Cardiolipin Biosynthesis CL(i-16:0/17:0/17:0/24:0) (PW323549)

Organism: Mus musculus
Category: Metabolic
Propagated by homology from PW239555

## Description
Cardiolipin (CL) is an important component of the inner mitochondrial membrane where it constitutes about 20% of the total lipid composition. It is essential for the optimal function of numerous enzymes that are involved in mitochondrial energy metabolism (Wikipedia). Cardiolipin biosynthesis occurs mainly in the mitochondria, but there also exists an alternative synthesis route for CDP-diacylglycerol that takes place in the endoplasmic reticulum. This second route may supplement this pathway. All membrane-localized enzymes are coloured dark green in the image. First, dihydroxyacetone phosphate (or glycerone phosphate) from glycolysis is used by the cytosolic enzyme glycerol-3-phosphate dehydrogenase [NAD(+)] to synthesize sn-glycerol 3-phosphate. Second, the mitochondrial outer membrane enzyme glycerol-3-phosphate acyltransferase esterifies an acyl-group to the sn-1 position of sn-glycerol 3-phosphate to form 1-acyl-sn-glycerol 3-phosphate (lysophosphatidic acid or LPA). Third, the enzyme 1-acyl-sn-glycerol-3-phosphate acyltransferase converts LPA into phosphatidic acid (PA or 1,2-diacyl-sn-glycerol 3-phosphate) by esterifying an acyl-group to the sn-2 position of the glycerol backbone. PA is then transferred to the inner mitochondrial membrane to continue cardiolipin synthesis. Fourth, magnesium-dependent phosphatidate cytidylyltransferase catalyzes the conversion of PA into CDP-diacylglycerol. Fifth, CDP-diacylglycerol--glycerol-3-phosphate 3-phosphatidyltransferase synthesizes phosphatidylglycerophosphate (PGP). Sixth, phosphatidylglycerophosphatase and protein-tyrosine phosphatase dephosphorylates PGP to form phosphatidylglycerol (PG). Last, cardiolipin synthase catalyzes the synthesis of cardiolipin by transferring a phosphatidyl group from a second CDP-diacylglycerol to PG. It requires a divalent metal cation cofactor.

## Proteins
Glycerol-3-phosphate dehydrogenase [NAD(+)], cytoplasmic (Gpd1, P13707); Glycerol-3-phosphate dehydrogenase [NAD(+)], cytoplasmic (Gpd1, Q5DTS5); 1-Acyl-sn-glycerol-3-phosphate acyltransferase epsilon (Agpat5, Q9D1E8); 1-acyl-sn-glycerol-3-phosphate acyltransferase epsilon (Agpat5, Q8CGN6); Phosphatidate cytidylyltransferase 2 (Cds2, Q99L43); Phosphatidate cytidylyltransferase 2 (Cds2, Q6NSU1); CDP-diacylglycerol--glycerol-3-phosphate 3-phosphatidyltransferase, mitochondrial (Pgs1, Q8BHF7); CDP-diacylglycerol--glycerol-3-phosphate 3-phosphatidyltransferase, mitochondrial (Pgs1, Q8R4R7); Phosphatidylglycerophosphatase and protein-tyrosine phosphatase 1 (Ptpmt1, Q66GT5); Phosphatidylglycerophosphatase and protein-tyrosine phosphatase 1 (Ptpmt1, Q9D622); Glycerol-3-phosphate acyltransferase; Cardiolipin synthase

## Genes in the diagram
Gpam, Crls1

## Metabolites
Coenzyme A; Cytidine monophosphate; Cytidine triphosphate; Dihydroxyacetone phosphate; Glycerol 3-phosphate; Heptadecanoyl-CoA; Hydrogen Ion; Isohexadecanoyl-CoA; NAD; NADH; PG(16:0/16:0); Phosphate; Pyrophosphate; Water

## Reactions among these elements
1. Dihydroxyacetone phosphate + NADH => Glycerol 3-phosphate + NAD; catalyst: Glycerol-3-phosphate dehydrogenase [NAD(+)], cytoplasmic (Gpd1)